AGORA2 Salmonella enterica subsp enterica serovar Agona str 53 F 08: Inositol phosphate metabolism
Organism: Salmonella enterica subsp enterica serovar Agona str 53 F 08
17 reactions and 21 genes.

- H2O + 1-phosphatidyl-1D-myo-inositol 3,4-bisphosphate(5-) -> 1-phosphatidyl-1D-myo-inositol 3-phosphate(3-) + phosphate in the cytosol. 1-Phosphatidyl-1D-Myo-Inositol-3, 4-Bisphosphate 4-Phosphohydrolase (EC 3.1.3.66), encoded by SA53_RS25615.
- H2O + 1-phosphatidyl-1D-myo-inositol 3,4-bisphosphate(5-) -> 1-phosphatidyl-1D-myo-inositol 4-phosphate(3-) + phosphate in the cytosol. Phosphatidylinositol-3, 4, 5-Trisphosphate 3-Phosphatase (EC 3.1.3.67), encoded by WP_000106854.1.
- ATP + 1-phosphatidyl-1D-myo-inositol 4-phosphate(3-) <-> ADP + H+ + phosphatidylinositol 4,5-bisphosphate in the cytosol. ATP:1-phosphatidyl-1D-myo-inositol-4-phosphate 5-phosphotransferase, encoded by WP_000818621.1 or WP_000983569.1.
- H2O + 1-phosphatidyl-1D-myo-inositol 3,4,5-trisphosphate(7-) <-> phosphatidylinositol 4,5-bisphosphate + phosphate in the cytosol. Phosphatidylinositol-3,4,5-trisphosphate 3-phosphohydrolase, encoded by WP_000948795.1.
- H2O + 1D-myo-Inositol 1,3-bisphosphate -> 1D-myo-inositol 1-phosphate(2-) + phosphate in the cytosol. Inositol-1, 3-Bisphosphate 3-Phosphatase (EC 3.1.3.64), encoded by WP_000106854.1.
- H2O + 1D-myo-inositol 1-phosphate(2-) -> myo-inositol + phosphate in the cytosol. Myo-Inositol 1-Phosphatase (EC 3.1.3.25), encoded by SA53_RS14805.
- myo-inositol + NAD+ -> 2-Inosose + H+ + NADH in the cytosol. inositol 2 dehydrogenase (EC 1.1.1.18), encoded by WP_000172704.1 or WP_000736098.1.
- 2-Inosose -> D-2,3-Diketo 4-deoxy-epi-inositol + H2O in the cytosol. 2-Inosose dehydratase (EC 4.2.1.44), encoded by SA53_RS25510.
- D-2,3-Diketo 4-deoxy-epi-inositol + H2O -> 2-deoxy-5-keto-D-gluconic acid + H+ in the cytosol. D-2,3-Diketo 4-deoxy-epi-inositol dehydratase (EC 3.7.1), encoded by SA53_RS25480.
- 5-Deoxy glucuronic acid <-> 2-deoxy-5-keto-D-gluconic acid in the cytosol. 5-deoxy-glucuronate isomerase (EC 5.3.1.-) (EC 5.3.1.30), encoded by SA53_RS25525 or WP_000002010.1.
- ATP + 2-deoxy-5-keto-D-gluconic acid -> ADP + 6-phosphonato-5-dehydro-2-deoxy-D-gluconate(3-) + H+ in the cytosol. 2-Deoxy-5-Keto-D-gluconate kinase (EC 2.7.1.92), encoded by SA53_RS25485 and (SA53_RS25525 or WP_000002010.1).
- D-2,3-Diketo 4-deoxy-epi-inositol + H2O -> 5-Deoxy glucuronic acid + H+ in the cytosol. D-2,3-Dikety 4-deoxy-epi-inisitol dehydratase (EC 3.7.1.22), encoded by SA53_RS25480 or (SA53_RS21500 or WP_001098923.1).
- ATP + 1D-myo-inositol 1,4,5-trisphosphate(6-) -> ADP + H+ + 1D-myo-inositol 1,3,4,5-tetrakisphosphate(8-) in the cytosol. Inositol-1, 4, 5-Trisphosphate 3-Kinase, encoded by WP_000561696.1 or SA53_RS19080.
- H2O + 1D-myo-Inositol 3,4-bisphosphate -> 1D-myo-inositol 3-phosphate(2-) + phosphate in the cytosol. Inositol-3, 4-Bisphosphate 4-Phosphatase (EC 3.1.3.66), encoded by SA53_RS25615.
- H2O + 1D-myo-inositol 3-phosphate(2-) -> myo-inositol + phosphate in the cytosol. Myo-Inositol 3-Phosphatase (EC 3.1.3.25), encoded by SA53_RS14805.
- H2O + 1D-myo-inositol 4-phosphate(2-) -> myo-inositol + phosphate in the cytosol. Myo-Inositol 4-Phosphatase (EC 3.1.3.25), encoded by SA53_RS14805.
- H2O + myo-inositol hexakisphosphate(12-) <-> myo-inositol 1,3,4,5,6-pentakisphosphate(10-) + phosphate in the cytosol. myo-Inositol-hexakisphosphate 6-phosphohydrolase, encoded by SA53_RS20625 or WP_001132983.1 or SA53_RS29350 or SA53_RS26480.